AGORA2 Escherichia coli 94 0618: Nucleotide salvage pathway
Organism: Escherichia coli 94 0618
4 reactions and 6 genes.

1. Adenine Phosphoribosyltransferase (ADPT), EC 2.4.2.7, 2.4.2.8
   Adenine + 5-Phospho-alpha-D-ribose 1-diphosphate => AMP + Diphosphate  (cytosol)
   Genes: BD84_RS21795 or WP_001301904.1
   Rhea 16612; KEGG R00190; MetaNetX MNXR95482

2. Guanine Phosphoribosyltransferase (GUAPRT), EC 2.4.2.22, 2.4.2.7, 2.4.2.8
   Guanine + 5-Phospho-alpha-D-ribose 1-diphosphate => GMP + Diphosphate  (cytosol)
   Genes: BD84_RS23675 or BD84_RS22990
   Rhea 25427; KEGG R01229; MetaNetX MNXR100409

3. Hypoxanthine Phosphoribosyltransferase (Hypoxanthine) (HXPRT), EC 2.4.2.8
   Hypoxanthine + 5-Phospho-alpha-D-ribose 1-diphosphate => IMP + Diphosphate  (cytosol)
   Genes: BD84_RS23675
   Rhea 17976; KEGG R01132; MetaNetX MNXR100752

4. uracil phosphoribosyltransferase (UPPRT), EC 2.4.2.9
   5-Phospho-alpha-D-ribose 1-diphosphate + uracil => Diphosphate + UMP  (cytosol)
   Genes: unknown gene and (BD84_RS09505 or WP_001295473.1)
   KEGG R00966; MetaNetX MNXR105142